Folate metabolism in Enterococcus faecalis HH22
Subsystem of AGORA2 Enterococcus faecalis HH22, a genome-scale metabolic model of Enterococcus faecalis HH22, version 2.01. It holds 22 reactions and 15 genes.

- chorismate + L-glutamine → 4-amino-4-deoxychorismate + L-glutamate in the cytosol. 4-amino-4-deoxychorismate synthase (EC 2.6.1.85), no gene assigned.
- 4-amino-4-deoxychorismate → 4-Aminobenzoate + H+ + Pyruvate in the cytosol. 4-aminobenzoate synthase (EC 4.1.3.38), no gene assigned.
- 2-Amino-4-hydroxy-6-hydroxymethyl-7,8-dihydropteridine + 4-Aminobenzoate → Dihydropteroate + H2O in the cytosol. dihydropteroate synthase (EC 2.5.1.15), encoded by UKU_RS06925.
- ATP + Dihydropteroate + L-glutamate → ADP + 7,8-Dihydrofolate + H+ + phosphate in the cytosol. dihydrofolate synthase (EC 6.3.2.12), encoded by 491075.3.2030_11_19.peg.
- 7,8-Dihydrofolate + NADP+ ⇌ Folate + NADPH in the cytosol. dihydrofolate reductase (EC 1.5.1.3), encoded by UKU_RS13820.
- 7,8-Dihydrofolate + H+ + NADPH ⇌ NADP+ + 5,6,7,8-Tetrahydrofolate in the cytosol. Dihydrofolate Reductase (EC 1.5.1.3), encoded by 491075.3.2597_12.peg or 491075.3.409_12.peg.
- ATP + L-glutamate + 5,6,7,8-Tetrahydrofolate → ADP + H+ + phosphate + Tetrahydrofolyl-[Glu](2) in the cytosol. TetrahydrofolateL-glutamate gamma-ligase (ADP-forming) (EC 6.3.2.17), encoded by 491075.3.2030_11_19.peg.
- ATP + Formate + 5,6,7,8-Tetrahydrofolate → 10-Formyltetrahydrofolate + ADP + phosphate in the cytosol. Formate-Tetrahydrofolate Ligase (EC 6.3.2.17), encoded by UKU_RS14520.
- 10-Formyltetrahydrofolate + ATP + 4 L-glutamate → 10-formyltetrahydrofolate-[Glu](5) + ADP + 3 H2O + H+ + phosphate in the cytosol. Folylpolyglutamate Synthetase (10Fthf) (EC 6.3.2.17), encoded by UKU_RS05385 and UKU_RS05385.
- H2O + 5,10-Methenyltetrahydrofolate ⇌ 10-Formyltetrahydrofolate + H+ in the cytosol. Methenyltetrahydrofolate Cyclohydrolase (EC 3.5.4.9), encoded by UKU_RS14520 or (UKU_RS10815 and UKU_RS10815).
- 2-Amino-4-hydroxy-6-hydroxymethyl-7,8-dihydropteridine diphosphate + 4-Aminobenzoate → Dihydropteroate + Diphosphate in the cytosol. dihydropteroate synthase (EC 2.5.1.15), encoded by 491075.3.2503.peg.
- 7,8-dihydroneopterin 3-triphosphate(4-) + 3 H2O → Dihydroneopterin + 2 H+ + 3 phosphate in the cytosol. alkaline phosphatase (Dihydroneopterin) (EC 3.1.3.1), encoded by UKU_RS05505.
- Dihydroneopterin → 2-Amino-4-hydroxy-6-hydroxymethyl-7,8-dihydropteridine + glycolaldehyde in the cytosol. dihydroneopterin aldolase (EC 4.1.2.25), encoded by 491075.3.2507_7.peg.
- 2-Amino-4-hydroxy-6-hydroxymethyl-7,8-dihydropteridine + ATP → 2-Amino-4-hydroxy-6-hydroxymethyl-7,8-dihydropteridine diphosphate + AMP + H+ in the cytosol. 2-amino-4-hydroxy-6-hydroxymethyldihydropteridine diphosphokinase (EC 2.7.6.3), encoded by 491075.3.2506.peg.
- meso-2,6-Diaminoheptanedioate + H2O + NADP+ ⇌ H+ + L-2-Amino-6-oxopimelate + NADPH + Ammonium in the cytosol. Meso-diaminopimelate D-dehydrogenase (EC 1.4.1.16), encoded by 491075.3.341.peg.
- 5-formyltetrahydrofolate(2-) + ATP → ADP + 5,10-Methenyltetrahydrofolate + phosphate in the cytosol. 5-Formethyltetrahydrofolate Cyclo-Ligase (EC 6.3.3.2), encoded by UKU_RS18855.
- 5,10-Methylenetetrahydrofolate + NADP+ ⇌ 5,10-Methenyltetrahydrofolate + NADPH in the cytosol. Methylenetetrahydrofolate Dehydrogenase (NADP) (EC 1.5.1.5), encoded by UKU_RS10815 and UKU_RS10815.
- 5-Methyltetrahydrofolate + NADP+ ⇌ 2 H+ + 5,10-Methylenetetrahydrofolate + NADPH in the cytosol. methylenetetrahydrofolate reductase NADPH2 (EC 1.5.1.20), no gene assigned.
- GTP + H2O → Formamidopyrimidine nucleoside triphosphate in the cytosol. GTP 7, 8-8, 9-Dihydrolase (EC 3.5.4.16), encoded by UKU_RS06935.
- Formamidopyrimidine nucleoside triphosphate + H2O → 2,5-Diaminopyrimidine nucleoside triphosphate + Formate + H+ in the cytosol. Formamidopyrimidine Nucleoside Triphosphate 7, 8-8, 9-Dihydrolase (EC 3.5.4.16), encoded by UKU_RS06935.
- 2,5-Diaminopyrimidine nucleoside triphosphate → 2,5-Diamino-6-(5-triphosphoryl-3,4-trihydroxy-2-oxopentyl)- amino-4-oxopyrimidine in the cytosol. GTP 7, 8-8, 9-Dihydrolase (EC 3.5.4.16), encoded by UKU_RS06935.
- 7,8-dihydroneopterin 3-triphosphate(4-) + H2O → 2,5-Diamino-6-(5-triphosphoryl-3,4-trihydroxy-2-oxopentyl)- amino-4-oxopyrimidine in the cytosol. 2-Amino-4-Hydroxy-6- (Erythro-1, 2, 3-Trihydroxypropyl) Dihydropteridine Triphosphate 7, 8-8, 9-Dihydrolase (EC 3.5.4.16), encoded by UKU_RS06935.